# Chloroalkane and chloroalkene degradation - Xanthomonas oryzae pv. oryzae KACC 10331
KEGG pathway xoo00625
Organism: Xanthomonas oryzae pv. oryzae KACC 10331 (Prokaryotes > Bacteria > other Gammaproteobacteria > Xanthomonas)
The steps and any description are KEGG's general ones. This genome's genes are matched to them by orthology.
Class: Metabolism > Xenobiotics biodegradation and metabolism

[Reactions]
- Chloroacetaldehyde => Chloroacetic acid. Chloroacetaldehyde + NAD+ + H2O <=> Chloroacetic acid + NADH + H+ (R05286, EC 1.2.1.3). Catalysed by aldehyde dehydrogenase (NAD+): badH (XOO3729).
- trans-3-Chloro-2-propene-1-ol => trans-3-Chloroallyl aldehyde. trans-3-Chloro-2-propene-1-ol + NAD+ <=> trans-3-Chloroallyl aldehyde + NADH + H+ (R05233, EC 1.1.1.1). Catalysed by alcohol dehydrogenase: AdhP (XOO1535); S-(hydroxymethyl)glutathione dehydrogenase / alcohol dehydrogenase: AdhC (XOO3867).
- trans-3-Chloroallyl aldehyde => trans-3-Chloroacrylic acid. trans-3-Chloroallyl aldehyde + H2O <=> trans-3-Chloroacrylic acid + 2 H+ (R05237, EC 1.2.1.3). Catalysed by aldehyde dehydrogenase (NAD+): badH.
- cis-3-Chloro-2-propene-1-ol => cis-3-Chloroallyl aldehyde. cis-3-Chloro-2-propene-1-ol + NAD+ <=> cis-3-Chloroallyl aldehyde + NADH + H+ (R05234, EC 1.1.1.1). Catalysed by alcohol dehydrogenase: AdhP; S-(hydroxymethyl)glutathione dehydrogenase / alcohol dehydrogenase: AdhC.
- cis-3-Chloroallyl aldehyde => cis-3-Chloroacrylic acid. cis-3-Chloroallyl aldehyde + H2O <=> cis-3-Chloroacrylic acid + 2 H+ (R05238, EC 1.2.1.3). Catalysed by aldehyde dehydrogenase (NAD+): badH.
